Pathway: Purine metabolism - Shewanella sp. W3-18-1
KEGG pathway shw00230
Organism: Shewanella sp. W3-18-1 (Prokaryotes > Bacteria > other Gammaproteobacteria > Shewanella)
The steps and any description are KEGG's general ones. This genome's genes are matched to them by orthology.
Class: Metabolism > Nucleotide metabolism

De novo purine biosynthesis, PRPP + glutamine => IMP (module M00048, complete in this genome)
1. 5-Phospho-alpha-D-ribose 1-diphosphate + L-Glutamine => 5-Phosphoribosylamine. 5-Phosphoribosylamine + Diphosphate + L-Glutamate <=> L-Glutamine + 5-Phospho-alpha-D-ribose 1-diphosphate + H2O (R01072, EC 2.4.2.14). Catalysed by amidophosphoribosyltransferase: Sputw3181_1571.
2. 5-Phosphoribosylamine => 5'-Phosphoribosylglycinamide. ATP + 5-Phosphoribosylamine + Glycine <=> ADP + Orthophosphate + 5'-Phosphoribosylglycinamide (R04144, EC 6.3.4.13). Catalysed by phosphoribosylamine---glycine ligase: Sputw3181_0541.
3. 5'-Phosphoribosylglycinamide => 5'-Phosphoribosyl-N-formylglycinamide. 10-Formyltetrahydrofolate + 5'-Phosphoribosylglycinamide <=> Tetrahydrofolate + 5'-Phosphoribosyl-N-formylglycinamide (R04325, EC 2.1.2.2). Catalysed by phosphoribosylglycinamide formyltransferase 1: Sputw3181_2427. Alternatively: Formate + ATP + 5'-Phosphoribosylglycinamide <=> ADP + Orthophosphate + 5'-Phosphoribosyl-N-formylglycinamide (R06974, EC 6.3.1.21). Catalysed by phosphoribosylglycinamide formyltransferase 2: Sputw3181_3164.
4. 5'-Phosphoribosyl-N-formylglycinamide => 2-(Formamido)-N1-(5'-phosphoribosyl)acetamidine. ATP + 5'-Phosphoribosyl-N-formylglycinamide + L-Glutamine + H2O <=> ADP + Orthophosphate + 2-(Formamido)-N1-(5'-phosphoribosyl)acetamidine + L-Glutamate (R04463, EC 6.3.5.3). Catalysed by phosphoribosylformylglycinamidine synthase: Sputw3181_1365.
5. 2-(Formamido)-N1-(5'-phosphoribosyl)acetamidine => Aminoimidazole ribotide. ATP + 2-(Formamido)-N1-(5'-phosphoribosyl)acetamidine <=> ADP + Orthophosphate + Aminoimidazole ribotide (R04208, EC 6.3.3.1). Catalysed by phosphoribosylformylglycinamidine cyclo-ligase: Sputw3181_2426.
6. Aminoimidazole ribotide => 5-Carboxyamino-1-(5-phospho-D-ribosyl)imidazole. ATP + Aminoimidazole ribotide + HCO3- <=> ADP + Orthophosphate + 5-Carboxyamino-1-(5-phospho-D-ribosyl)imidazole (R07404, EC 6.3.4.18). Catalysed by 5-(carboxyamino)imidazole ribonucleotide synthase: Sputw3181_3125.
7. 5-Carboxyamino-1-(5-phospho-D-ribosyl)imidazole <=> 1-(5-Phospho-D-ribosyl)-5-amino-4-imidazolecarboxylate (R07405, EC 5.4.99.18). Catalysed by 5-(carboxyamino)imidazole ribonucleotide mutase: Sputw3181_3124.
8. 1-(5-Phospho-D-ribosyl)-5-amino-4-imidazolecarboxylate <=> 1-(5'-Phosphoribosyl)-5-amino-4-(N-succinocarboxamide)-imidazole. ATP + 1-(5-Phospho-D-ribosyl)-5-amino-4-imidazolecarboxylate + L-Aspartate <=> ADP + Orthophosphate + 1-(5'-Phosphoribosyl)-5-amino-4-(N-succinocarboxamide)-imidazole (R04591, EC 6.3.2.6). Catalysed by phosphoribosylaminoimidazole-succinocarboxamide synthase: Sputw3181_3563.
9. 1-(5'-Phosphoribosyl)-5-amino-4-(N-succinocarboxamide)-imidazole <=> 1-(5'-Phosphoribosyl)-5-amino-4-imidazolecarboxamide. 1-(5'-Phosphoribosyl)-5-amino-4-(N-succinocarboxamide)-imidazole <=> Fumarate + 1-(5'-Phosphoribosyl)-5-amino-4-imidazolecarboxamide (R04559, EC 4.3.2.2). Catalysed by adenylosuccinate lyase: Sputw3181_1774.
10. 1-(5'-Phosphoribosyl)-5-amino-4-imidazolecarboxamide => 1-(5'-Phosphoribosyl)-5-formamido-4-imidazolecarboxamide. 10-Formyltetrahydrofolate + 1-(5'-Phosphoribosyl)-5-amino-4-imidazolecarboxamide <=> Tetrahydrofolate + 1-(5'-Phosphoribosyl)-5-formamido-4-imidazolecarboxamide (R04560, EC 2.1.2.3). Catalysed by phosphoribosylaminoimidazolecarboxamide formyltransferase / IMP cyclohydrolase: Sputw3181_0542.
11. 1-(5'-Phosphoribosyl)-5-formamido-4-imidazolecarboxamide <=> IMP. IMP + H2O <=> 1-(5'-Phosphoribosyl)-5-formamido-4-imidazolecarboxamide (R01127, EC 3.5.4.10). Catalysed by phosphoribosylaminoimidazolecarboxamide formyltransferase / IMP cyclohydrolase: Sputw3181_0542.

Guanine ribonucleotide biosynthesis, IMP => GDP,GTP (module M00050, complete in this genome)
1. IMP => Xanthosine 5'-phosphate. IMP + NAD+ + H2O <=> Xanthosine 5'-phosphate + NADH + H+ (R01130, EC 1.1.1.205). Catalysed by IMP dehydrogenase: Sputw3181_1361.
2. Xanthosine 5'-phosphate => GMP. ATP + Xanthosine 5'-phosphate + Ammonia <=> AMP + Diphosphate + GMP (R01230, EC 6.3.5.2). Catalysed by GMP synthase (glutamine-hydrolysing): Sputw3181_1362, Sputw3181_0925. Alternatively: ATP + Xanthosine 5'-phosphate + L-Glutamine + H2O <=> AMP + Diphosphate + GMP + L-Glutamate (R01231, EC 6.3.5.2). Catalysed by GMP synthase (glutamine-hydrolysing): Sputw3181_1362, Sputw3181_0925.
3. GMP <=> GDP. ATP + GMP <=> ADP + GDP (R00332, EC 2.7.4.8). Catalysed by guanylate kinase: Sputw3181_3770.
4. GDP <=> GTP. ATP + GDP <=> ADP + GTP (R00330, EC 2.7.4.6). Catalysed by nucleoside-diphosphate kinase: Sputw3181_1870.

Adenine ribonucleotide biosynthesis, IMP => ADP,ATP (module M00049, complete in this genome)
1. IMP => N6-(1,2-Dicarboxyethyl)-AMP. GTP + IMP + L-Aspartate <=> GDP + Orthophosphate + N6-(1,2-Dicarboxyethyl)-AMP (R01135, EC 6.3.4.4). Catalysed by adenylosuccinate synthase: Sputw3181_3428, Sputw3181_1215.
2. N6-(1,2-Dicarboxyethyl)-AMP => AMP. N6-(1,2-Dicarboxyethyl)-AMP <=> Fumarate + AMP (R01083, EC 4.3.2.2). Catalysed by adenylosuccinate lyase: Sputw3181_1774.
3. AMP <=> ADP. ATP + AMP <=> 2 ADP (R00127, EC 2.7.4.3). Catalysed by adenylate kinase: Sputw3181_1711.
4. ADP <=> ATP. ATP + NDP <=> ADP + Nucleoside triphosphate (R00331, EC 2.7.4.6). Catalysed by nucleoside-diphosphate kinase: Sputw3181_1870.

Deoxyribonucleotide biosynthesis, ADP/GDP/CDP/UDP => dATP/dGTP/dCTP/dUTP (module M00053, complete in this genome)
1. ADP => dADP. dADP + Thioredoxin disulfide + H2O <=> Thioredoxin + ADP (R02017, EC 1.17.4.1). Catalysed by ribonucleoside-diphosphate reductase alpha chain: Sputw3181_1939; ribonucleoside-diphosphate reductase beta chain: Sputw3181_1938.
2. dADP <=> dATP. ATP + dADP <=> ADP + dATP (R01137, EC 2.7.4.6). Catalysed by nucleoside-diphosphate kinase: Sputw3181_1870.
3. New starting compound: GDP => dGDP. dGDP + Thioredoxin disulfide + H2O <=> GDP + Thioredoxin (R02019, EC 1.17.4.1). Catalysed by ribonucleoside-diphosphate reductase alpha chain: Sputw3181_1939; ribonucleoside-diphosphate reductase beta chain: Sputw3181_1938.
4. dGDP <=> dGTP. ATP + dGDP <=> ADP + dGTP (R01857, EC 2.7.4.6). Catalysed by nucleoside-diphosphate kinase: Sputw3181_1870.
5. New starting compound: CDP => dCDP. dCDP + Thioredoxin disulfide + H2O <=> Thioredoxin + CDP (R02024, EC 1.17.4.1). Catalysed by ribonucleoside-diphosphate reductase alpha chain: Sputw3181_1939; ribonucleoside-diphosphate reductase beta chain: Sputw3181_1938.
6. dCDP => dCTP. ATP + dCDP <=> ADP + dCTP (R02326, EC 2.7.4.6). Catalysed by nucleoside-diphosphate kinase: Sputw3181_1870.
7. New starting compound: UDP => dUDP. dUDP + Thioredoxin disulfide + H2O <=> Thioredoxin + UDP (R02018, EC 1.17.4.1). Catalysed by ribonucleoside-diphosphate reductase alpha chain: Sputw3181_1939; ribonucleoside-diphosphate reductase beta chain: Sputw3181_1938.
8. dUDP => dUTP. ATP + dUDP <=> ADP + dUTP (R02331, EC 2.7.4.6). Catalysed by nucleoside-diphosphate kinase: Sputw3181_1870.

Adenine ribonucleotide degradation, AMP => Urate (module M00958, partly present)
1. AMP => IMP. Reaction R00181. No gene is listed for this step.
2. IMP => Inosine. IMP + H2O <=> Inosine + Orthophosphate (R01126, EC 3.1.3.5, 3.1.3.-). Catalysed by 5'-nucleotidase: Sputw3181_1350; 5'-nucleotidase: Sputw3181_2428; 5'/3'-nucleotidase: Sputw3181_1260; 5'-nucleotidase / UDP-sugar diphosphatase: Sputw3181_1697; GMP/IMP 5'-nucleotidase: Sputw3181_3693.
3. From the substrate of step 1: AMP => Adenosine. AMP + H2O <=> Adenosine + Orthophosphate (R00183, EC 3.1.3.5). Catalysed by 5'-nucleotidase: Sputw3181_1350; 5'-nucleotidase: Sputw3181_2428; 5'/3'-nucleotidase: Sputw3181_1260; 5'-nucleotidase / UDP-sugar diphosphatase: Sputw3181_1697.
4. Adenosine => Inosine. Adenosine + H2O <=> Inosine + Ammonia (R01560, EC 3.5.4.4). Catalysed by adenosine deaminase: Sputw3181_0038; purine-nucleoside/S-methyl-5'-thioadenosine phosphorylase / adenosine deaminase: Sputw3181_3142.
5. Inosine <=> Hypoxanthine. Inosine + Orthophosphate <=> Hypoxanthine + alpha-D-Ribose 1-phosphate (R01863, EC 2.4.2.1). Catalysed by purine-nucleoside phosphorylase: Sputw3181_1192, Sputw3181_2368; purine-nucleoside/S-methyl-5'-thioadenosine phosphorylase / adenosine deaminase: Sputw3181_3142; purine/pyrimidine-nucleoside phosphorylase: Sputw3181_0229.
6. Hypoxanthine => Xanthine. Reaction R01768 or R01769. No gene is listed for this step.
7. Xanthine => Urate. Reaction R02103 or R02107. No gene is listed for this step.

Guanine ribonucleotide degradation, GMP => Urate (module M00959, partly present)
1. GMP => Guanosine. GMP + H2O <=> Guanosine + Orthophosphate (R01227, EC 3.1.3.5, 3.1.3.-). Catalysed by 5'-nucleotidase: Sputw3181_1350; 5'-nucleotidase: Sputw3181_2428; 5'/3'-nucleotidase: Sputw3181_1260; 5'-nucleotidase / UDP-sugar diphosphatase: Sputw3181_1697; GMP/IMP 5'-nucleotidase: Sputw3181_3693.
2. Guanosine <=> Guanine. Guanosine + Orthophosphate <=> Guanine + alpha-D-Ribose 1-phosphate (R02147, EC 2.4.2.1). Catalysed by purine-nucleoside phosphorylase: Sputw3181_1192, Sputw3181_2368; purine-nucleoside/S-methyl-5'-thioadenosine phosphorylase / adenosine deaminase: Sputw3181_3142; purine/pyrimidine-nucleoside phosphorylase: Sputw3181_0229.
3. Guanine => Xanthine. Reaction R01676. No gene is listed for this step.
4. Xanthine => Urate. Reaction R02103 or R02107. No gene is listed for this step.

Further reactions
- D-Ribose 5-phosphate => 5-Phospho-alpha-D-ribose 1-diphosphate. ATP + D-Ribose 5-phosphate <=> AMP + 5-Phospho-alpha-D-ribose 1-diphosphate (R01049, EC 2.7.6.1). Catalysed by ribose-phosphate pyrophosphokinase: Sputw3181_3378, Sputw3181_1681.
- 1-(5'-Phosphoribosyl)-5-amino-4-imidazolecarboxamide <=> 5-Amino-4-imidazolecarboxyamide. 1-(5'-Phosphoribosyl)-5-amino-4-imidazolecarboxamide + Diphosphate <=> 5-Amino-4-imidazolecarboxyamide + 5-Phospho-alpha-D-ribose 1-diphosphate (R04378, EC 2.4.2.7). Catalysed by adenine phosphoribosyltransferase: Sputw3181_1705.
- AMP => Adenine. AMP + H2O <=> Adenine + D-Ribose 5-phosphate (R00182, EC 3.2.2.4). Catalysed by pyrimidine/purine-5'-nucleotide nucleosidase: Sputw3181_2813.
- Hypoxanthine => IMP. IMP + Diphosphate <=> Hypoxanthine + 5-Phospho-alpha-D-ribose 1-diphosphate (R01132, EC 2.4.2.8). Catalysed by hypoxanthine phosphoribosyltransferase: Sputw3181_3344.
- Adenine <=> Deoxyadenosine. Deoxyadenosine + Orthophosphate <=> Adenine + 2-Deoxy-D-ribose 1-phosphate (R02557, EC 2.4.2.1). Catalysed by purine-nucleoside phosphorylase: Sputw3181_1192, Sputw3181_2368.
- dAMP <=> dADP. ATP + dAMP <=> ADP + dADP (R01547, EC 2.7.4.3). Catalysed by adenylate kinase: Sputw3181_1711.
- dAMP <=> Deoxyadenosine. dAMP + H2O <=> Deoxyadenosine + Orthophosphate (R02088, EC 3.1.3.5, 3.1.3.89). Catalysed by 5'-nucleotidase: Sputw3181_1350; 5'-nucleotidase: Sputw3181_2428; 5'/3'-nucleotidase: Sputw3181_1260; 5'-deoxynucleotidase: Sputw3181_2137; 5'-nucleotidase / UDP-sugar diphosphatase: Sputw3181_1697.
- Deoxyadenosine => Deoxyinosine. Deoxyadenosine + H2O <=> Deoxyinosine + Ammonia (R02556, EC 3.5.4.4). Catalysed by adenosine deaminase: Sputw3181_0038.
- Deoxyinosine <=> Hypoxanthine. Deoxyinosine + Orthophosphate <=> Hypoxanthine + 2-Deoxy-D-ribose 1-phosphate (R02748, EC 2.4.2.1). Catalysed by purine-nucleoside phosphorylase: Sputw3181_1192, Sputw3181_2368.
- AMP <=> Adenine. AMP + Diphosphate <=> Adenine + 5-Phospho-alpha-D-ribose 1-diphosphate (R00190, EC 2.4.2.7). Catalysed by adenine phosphoribosyltransferase: Sputw3181_1705.
- Inosine <=> IMP. ATP + Inosine <=> ADP + IMP (R01131, EC 2.7.1.73). Catalysed by inosine kinase: Sputw3181_1713.
- Adenosine <=> Adenine. Adenosine + Orthophosphate <=> Adenine + alpha-D-Ribose 1-phosphate (R01561, EC 2.4.2.1). Catalysed by purine-nucleoside phosphorylase: Sputw3181_1192, Sputw3181_2368; purine-nucleoside/S-methyl-5'-thioadenosine phosphorylase / adenosine deaminase: Sputw3181_3142; purine/pyrimidine-nucleoside phosphorylase: Sputw3181_0229.
- Xanthine => Xanthosine 5'-phosphate. Xanthosine 5'-phosphate + Diphosphate <=> Xanthine + 5-Phospho-alpha-D-ribose 1-diphosphate (R02142, EC 2.4.2.8). Catalysed by hypoxanthine phosphoribosyltransferase: Sputw3181_3344.
- Xanthosine 5'-phosphate => Xanthosine. Xanthosine 5'-phosphate + H2O <=> Xanthosine + Orthophosphate (R02719, EC 3.1.3.5). Catalysed by 5'-nucleotidase: Sputw3181_1350; 5'-nucleotidase: Sputw3181_2428; 5'/3'-nucleotidase: Sputw3181_1260; 5'-nucleotidase / UDP-sugar diphosphatase: Sputw3181_1697.
- Xanthosine <=> Xanthine. Xanthosine + Orthophosphate <=> Xanthine + alpha-D-Ribose 1-phosphate (R02297, EC 2.4.2.1). Catalysed by purine-nucleoside phosphorylase: Sputw3181_1192, Sputw3181_2368; purine/pyrimidine-nucleoside phosphorylase: Sputw3181_0229.
- P1,P4-Bis(5'-adenosyl)tetraphosphate => ADP. P1,P4-Bis(5'-adenosyl)tetraphosphate + H2O <=> 2 ADP (R00125, EC 3.6.1.41). Catalysed by bis(5'-nucleosyl)-tetraphosphatase (symmetrical): Sputw3181_3180.
- ATP => AMP. ATP + H2O <=> AMP + Diphosphate (R00087, EC 3.6.1.9). Catalysed by nucleoside triphosphate diphosphatase: Sputw3181_1253.
- ATP => 3',5'-Cyclic AMP. ATP <=> 3',5'-Cyclic AMP + Diphosphate (R00089, EC 4.6.1.1). Catalysed by adenylate cyclase: Sputw3181_3024; adenylate cyclase, class 1: Sputw3181_3725; adenylate cyclase, class 2: Sputw3181_0840.
- 3',5'-Cyclic AMP => AMP. 3',5'-Cyclic AMP + H2O <=> AMP (R00191, EC 3.1.4.53). Catalysed by 3',5'-cyclic-AMP phosphodiesterase: Sputw3181_3404.
- ATP => dATP. ATP + Formate <=> dATP + CO2 + H2O (R11634, EC 1.1.98.6). Catalysed by ribonucleoside-triphosphate reductase (formate): Sputw3181_2559.
- GMP <=> Guanosine. ATP + Guanosine <=> ADP + GMP (R01228, EC 2.7.1.73). Catalysed by inosine kinase: Sputw3181_1713.
- Guanine => GMP. GMP + Diphosphate <=> Guanine + 5-Phospho-alpha-D-ribose 1-diphosphate (R01229, EC 2.4.2.8). Catalysed by hypoxanthine phosphoribosyltransferase: Sputw3181_3344.
- dGTP => dGMP. dGTP + H2O <=> dGMP + Diphosphate (R01855, EC 3.6.1.-). Catalysed by XTP/dITP diphosphohydrolase: Sputw3181_1319.
- dGMP <=> Deoxyguanosine. dGMP + H2O <=> Deoxyguanosine + Orthophosphate (R01968, EC 3.1.3.5, 3.1.3.89). Catalysed by 5'-nucleotidase: Sputw3181_1350; 5'-nucleotidase: Sputw3181_2428; 5'/3'-nucleotidase: Sputw3181_1260; 5'-deoxynucleotidase: Sputw3181_2137; 5'-nucleotidase / UDP-sugar diphosphatase: Sputw3181_1697.
- dGMP <=> dGDP. ATP + dGMP <=> ADP + dGDP (R02090, EC 2.7.4.8). Catalysed by guanylate kinase: Sputw3181_3770.
- N6-Succino-2-amino-2'-deoxyadenylate => dZMP. N6-Succino-2-amino-2'-deoxyadenylate <=> dZMP + Fumarate (R12851, EC 4.3.2.2). Catalysed by adenylosuccinate lyase: Sputw3181_1774.
- dZMP => dZDP. dZMP + ATP <=> dZDP + ADP (R12852, EC 2.7.4.8). Catalysed by guanylate kinase: Sputw3181_3770.
- dZDP => dZTP. dZDP + ATP <=> dZTP + ADP (R12853, EC 2.7.4.6). Catalysed by nucleoside-diphosphate kinase: Sputw3181_1870.
- Deoxyguanosine <=> Guanine. Deoxyguanosine + Orthophosphate <=> Guanine + 2-Deoxy-D-ribose 1-phosphate (R01969, EC 2.4.2.1). Catalysed by purine-nucleoside phosphorylase: Sputw3181_1192, Sputw3181_2368.
- dGTP => Deoxyguanosine. dGTP + H2O <=> Deoxyguanosine + Triphosphate (R01856, EC 3.1.5.1). Catalysed by dGTPase: Sputw3181_2138.
- GTP => GMP. GTP + H2O <=> GMP + Diphosphate (R00426, EC 3.6.1.9). Catalysed by nucleoside triphosphate diphosphatase: Sputw3181_1253.
- GTP => Guanosine 3'-diphosphate 5'-triphosphate. ATP + GTP <=> AMP + Guanosine 3'-diphosphate 5'-triphosphate (R00429, EC 2.7.6.5). Catalysed by GTP pyrophosphokinase: Sputw3181_1247; GTP diphosphokinase / guanosine-3',5'-bis(diphosphate) 3'-diphosphatase: Sputw3181_3772.
- Guanosine 3'-diphosphate 5'-triphosphate <=> Guanosine 3',5'-bis(diphosphate). Guanosine 3'-diphosphate 5'-triphosphate + H2O <=> Guanosine 3',5'-bis(diphosphate) + Orthophosphate (R03409, EC 3.6.1.11, 3.6.1.40). Catalysed by exopolyphosphatase / guanosine-5'-triphosphate,3'-diphosphate pyrophosphatase: Sputw3181_0508, Sputw3181_2293.
- Guanosine 3',5'-bis(diphosphate) <=> GDP. Guanosine 3',5'-bis(diphosphate) + H2O <=> GDP + Diphosphate (R00336, EC 3.1.7.2). Catalysed by GTP diphosphokinase / guanosine-3',5'-bis(diphosphate) 3'-diphosphatase: Sputw3181_3772.
- GTP => 3',5'-Cyclic GMP. GTP <=> 3',5'-Cyclic GMP + Diphosphate (R00434, EC 4.6.1.1). Catalysed by adenylate cyclase: Sputw3181_3024; adenylate cyclase, class 1: Sputw3181_3725; adenylate cyclase, class 2: Sputw3181_0840.
- GTP => dGTP. GTP + Formate <=> dGTP + CO2 + H2O (R11633, EC 1.1.98.6). Catalysed by ribonucleoside-triphosphate reductase (formate): Sputw3181_2559.
- ITP => IDP. ITP + H2O <=> IDP + Orthophosphate (R00719, EC 3.6.1.73). Catalysed by inosine/xanthosine triphosphatase: Sputw3181_3316.
- IDP <=> ITP. ATP + IDP <=> ADP + ITP (R00722, EC 2.7.4.6). Catalysed by nucleoside-diphosphate kinase: Sputw3181_1870.
- ITP => IMP. ITP + H2O <=> IMP + Diphosphate (R00720, EC 3.6.1.66). Catalysed by XTP/dITP diphosphohydrolase: Sputw3181_1319; nucleoside triphosphate diphosphatase: Sputw3181_1253.
- ADP-ribose => D-Ribose 5-phosphate. ADP-ribose + H2O <=> AMP + D-Ribose 5-phosphate (R01054, EC 3.6.1.13, 3.6.1.-). Catalysed by ADP-ribose diphosphatase: Sputw3181_3406; ADP compounds hydrolase: Sputw3181_3686.
- alpha-D-Ribose 1-phosphate <=> D-Ribose 5-phosphate (R01057, EC 5.4.2.2, 5.4.2.7). Catalysed by phosphoglucomutase: Sputw3181_2126; phosphopentomutase: Sputw3181_1191.
- XTP => Xanthosine 5'-phosphate. XTP + H2O <=> Xanthosine 5'-phosphate + Diphosphate (R02720, EC 3.6.1.66). Catalysed by XTP/dITP diphosphohydrolase: Sputw3181_1319.
- dIDP <=> dITP. ATP + dIDP <=> ADP + dITP (R03530, EC 2.7.4.6). Catalysed by nucleoside-diphosphate kinase: Sputw3181_1870.
- dITP => 2'-Deoxyinosine 5'-phosphate. dITP + H2O <=> 2'-Deoxyinosine 5'-phosphate + Diphosphate (R03531, EC 3.6.1.66). Catalysed by XTP/dITP diphosphohydrolase: Sputw3181_1319.
- 2',3'-Cyclic AMP => 3'-AMP. 2',3'-Cyclic AMP + H2O <=> 3'-AMP (R03537, EC 3.1.4.16). Catalysed by 2',3'-cyclic-nucleotide 2'-phosphodiesterase / 3'-nucleotidase: Sputw3181_2411.
- 3'-AMP => Adenosine. 3'-AMP + H2O <=> Adenosine + Orthophosphate (R01562, EC 3.1.3.6). Catalysed by 2',3'-cyclic-nucleotide 2'-phosphodiesterase / 3'-nucleotidase: Sputw3181_2411; 5'/3'-nucleotidase: Sputw3181_1260.
- 2',3'-Cyclic GMP => Guanosine 3'-phosphate. 2',3'-Cyclic GMP + H2O <=> Guanosine 3'-phosphate (R05135, EC 3.1.4.16). Catalysed by 2',3'-cyclic-nucleotide 2'-phosphodiesterase / 3'-nucleotidase: Sputw3181_2411.
- Guanosine 3'-phosphate => Guanosine. Guanosine 3'-phosphate + H2O <=> Guanosine + Orthophosphate (R02148, EC 3.1.3.6). Catalysed by 2',3'-cyclic-nucleotide 2'-phosphodiesterase / 3'-nucleotidase: Sputw3181_2411; 5'/3'-nucleotidase: Sputw3181_1260.
- Sulfate => Adenylyl sulfate. ATP + Sulfate <=> Diphosphate + Adenylyl sulfate (R00529, EC 2.7.7.4). Catalysed by sulfate adenylyltransferase subunit 1: Sputw3181_0903; sulfate adenylyltransferase subunit 2: Sputw3181_0902.
- Adenylyl sulfate => 3'-Phosphoadenylyl sulfate. ATP + Adenylyl sulfate <=> ADP + 3'-Phosphoadenylyl sulfate (R00509, EC 2.7.1.25). Catalysed by adenylylsulfate kinase: Sputw3181_0905.

Modules complete in this genome
- De novo purine biosynthesis, PRPP + glutamine => IMP (M00048)
- Adenine ribonucleotide biosynthesis, IMP => ADP,ATP (M00049)
- Guanine ribonucleotide biosynthesis, IMP => GDP,GTP (M00050)
- Deoxyribonucleotide biosynthesis, ADP/GDP/CDP/UDP => dATP/dGTP/dCTP/dUTP (M00053)
- PRPP biosynthesis, ribose-5P => PRPP (M00005)
